# Biosynthesis of cofactors - Candidatus Ecksteinia adelgidicola
KEGG pathway eag01240
Organism: Candidatus Ecksteinia adelgidicola (Prokaryotes > Bacteria > other Gammaproteobacteria > unclassified Gammaproteobacteria)
Genes are placed on KEGG's reference pathway by orthology. The organism may not use every step.
Only part of this genome's gene assignments is listed here.
Class: Pathway map

Glutathione biosynthesis, glutamate => glutathione (module M00118, complete in this genome)
1) L-Glutamate => gamma-L-Glutamyl-L-cysteine. ATP + L-Glutamate + L-Cysteine <=> ADP + Orthophosphate + gamma-L-Glutamyl-L-cysteine (R00894, EC 6.3.2.2). Catalysed by glutamate---cysteine ligase: gshA (F7X37_00183).
2) gamma-L-Glutamyl-L-cysteine => Glutathione. ATP + gamma-L-Glutamyl-L-cysteine + Glycine <=> ADP + Orthophosphate + Glutathione (R00497, EC 6.3.2.3). Catalysed by glutathione synthase: gshB (F7X37_00017).

Pimeloyl-ACP biosynthesis, BioC-BioH pathway, malonyl-ACP => pimeloyl-ACP (module M00572, partly present)
1) Malonyl-[acyl-carrier protein] => Malonyl-[acp] methyl ester. Reaction R09543.
2) Malonyl-[acp] methyl ester => 3-Ketoglutaryl-[acp] methyl ester. Malonyl-[acp] methyl ester + Malonyl-[acyl-carrier protein] <=> 3-Ketoglutaryl-[acp] methyl ester + CO2 + Acyl-carrier protein (R10115, EC 2.3.1.41). Catalysed by 3-oxoacyl-[acyl-carrier-protein] synthase I: fabB (F7X37_00428).
3) 3-Ketoglutaryl-[acp] methyl ester => 3-Hydroxyglutaryl-[acp] methyl ester. 3-Ketoglutaryl-[acp] methyl ester + NADPH + H+ <=> 3-Hydroxyglutaryl-[acp] methyl ester + NADP+ (R10116, EC 1.1.1.100). Catalysed by 3-oxoacyl-[acyl-carrier protein] reductase: fabG (F7X37_00485).
4) 3-Hydroxyglutaryl-[acp] methyl ester => Enoylglutaryl-[acp] methyl ester. 3-Hydroxyglutaryl-[acp] methyl ester <=> Enoylglutaryl-[acp] methyl ester + H2O (R10117, EC 4.2.1.59). Catalysed by 3-hydroxyacyl-[acyl-carrier-protein] dehydratase: fabZ (F7X37_00440).
5) Enoylglutaryl-[acp] methyl ester => Glutaryl-[acp] methyl ester. Reaction R10118.
6) Glutaryl-[acp] methyl ester => 3-Ketopimeloyl-[acp] methyl ester. Glutaryl-[acp] methyl ester + Malonyl-[acyl-carrier protein] <=> 3-Ketopimeloyl-[acp] methyl ester + CO2 + Acyl-carrier protein (R10119, EC 2.3.1.41). Catalysed by 3-oxoacyl-[acyl-carrier-protein] synthase I: fabB.
7) 3-Ketopimeloyl-[acp] methyl ester => 3-Hydroxypimeloyl-[acp] methyl ester. 3-Ketopimeloyl-[acp] methyl ester + NADPH + H+ <=> 3-Hydroxypimeloyl-[acp] methyl ester + NADP+ (R10120, EC 1.1.1.100). Catalysed by 3-oxoacyl-[acyl-carrier protein] reductase: fabG.
8) 3-Hydroxypimeloyl-[acp] methyl ester => Enoylpimeloyl-[acp] methyl ester. 3-Hydroxypimeloyl-[acp] methyl ester <=> Enoylpimeloyl-[acp] methyl ester + H2O (R10121, EC 4.2.1.59). Catalysed by 3-hydroxyacyl-[acyl-carrier-protein] dehydratase: fabZ.
9) Enoylpimeloyl-[acp] methyl ester => Pimeloyl-[acyl-carrier protein] methyl ester. Reaction R10122.
10) Pimeloyl-[acyl-carrier protein] methyl ester => Pimeloyl-[acyl-carrier protein]. Reaction R09725.

Adenine ribonucleotide biosynthesis, IMP => ADP,ATP (module M00049, partly present)
1) IMP => N6-(1,2-Dicarboxyethyl)-AMP. GTP + IMP + L-Aspartate <=> GDP + Orthophosphate + N6-(1,2-Dicarboxyethyl)-AMP (R01135, EC 6.3.4.4). Catalysed by adenylosuccinate synthase: purA (F7X37_00046).
2) N6-(1,2-Dicarboxyethyl)-AMP => AMP. N6-(1,2-Dicarboxyethyl)-AMP <=> Fumarate + AMP (R01083, EC 4.3.2.2). Catalysed by adenylosuccinate lyase: purB (F7X37_00153).
3) AMP => ADP. ATP + AMP <=> 2 ADP (R00127, EC 2.7.4.3). Catalysed by adenylate kinase: adk (F7X37_00277).
4) ADP => ATP. Reaction R00331.

Pyrimidine ribonucleotide biosynthesis, UMP => UDP/UTP,CDP/CTP (module M00052, partly present)
1) UMP <=> UDP. ATP + UMP <=> ADP + UDP (R00158, EC 2.7.4.22). Catalysed by uridylate kinase: pyrH (F7X37_00448).
2) UDP <=> UTP. Reaction R00156.
3) UTP => CTP. ATP + UTP + Ammonia <=> ADP + Orthophosphate + CTP (R00571, EC 6.3.4.2). Catalysed by CTP synthase: pyrG (F7X37_00430). Alternatively: ATP + UTP + L-Glutamine + H2O <=> ADP + Orthophosphate + CTP + L-Glutamate (R00573, EC 6.3.4.2). Catalysed by CTP synthase: pyrG.
4) CTP <=> CDP. Reaction R00570.

C1-unit interconversion, prokaryotes (module M00140, partly present)
1) Tetrahydrofolate => 5,10-Methylenetetrahydrofolate. 5,10-Methylenetetrahydrofolate + Glycine + H2O <=> Tetrahydrofolate + L-Serine (R00945, EC 2.1.2.1). Catalysed by glycine hydroxymethyltransferase: glyA (F7X37_00399).
2) 5,10-Methylenetetrahydrofolate <=> 5,10-Methenyltetrahydrofolate. 5,10-Methylenetetrahydrofolate + NADP+ <=> 5,10-Methenyltetrahydrofolate + NADPH (R01220, EC 1.5.1.5). Catalysed by methylenetetrahydrofolate dehydrogenase (NADP+) / methenyltetrahydrofolate cyclohydrolase: folD (F7X37_00020).
3) 5,10-Methenyltetrahydrofolate <=> 10-Formyltetrahydrofolate. 5,10-Methenyltetrahydrofolate + H2O <=> 10-Formyltetrahydrofolate + H+ (R01655, EC 3.5.4.9). Catalysed by methylenetetrahydrofolate dehydrogenase (NADP+) / methenyltetrahydrofolate cyclohydrolase: folD.
4) 10-Formyltetrahydrofolate => Tetrahydrofolate. Reaction R00943.

Lipoic acid biosynthesis, plants and bacteria, octanoyl-ACP => dihydrolipoyl-E2/H (module M00881, partly present)
1) Octanoyl-[acp] => [Lipoyl-carrier protein E2]-N6-octanoyl-L-lysine. Octanoyl-[acp] + Lipoyl-carrier protein E2 <=> [Lipoyl-carrier protein E2]-N6-octanoyl-L-lysine + Acyl-carrier protein (R12427, EC 2.3.1.181). Catalysed by lipoyl(octanoyl) transferase: lipB (F7X37_00305).
2) [Lipoyl-carrier protein E2]-N6-octanoyl-L-lysine => Enzyme N6-(dihydrolipoyl)lysine. Reaction R12423.
3) From the substrate of step 1: Octanoyl-[acp] => [Glycine cleavage system H]-N6-octanoyl-L-lysine. Octanoyl-[acp] + Glycine cleavage system H <=> [Glycine cleavage system H]-N6-octanoyl-L-lysine + Acyl-carrier protein (R12428, EC 2.3.1.181). Catalysed by lipoyl(octanoyl) transferase: lipB.
4) [Glycine cleavage system H]-N6-octanoyl-L-lysine => Dihydrolipoylprotein. Reaction R12424.

Further reactions
* L-Glutamate => L-Glutamyl-tRNA(Glu). tRNA(Glu) + L-Glutamate + ATP <=> L-Glutamyl-tRNA(Glu) + Diphosphate + AMP (R05578, EC 6.1.1.17). Catalysed by glutamyl-tRNA synthetase: gltX (F7X37_00188).
* Riboflavin => FMN. ATP + Riboflavin <=> ADP + FMN (R00549, EC 2.7.1.26). Catalysed by riboflavin kinase / FMN adenylyltransferase: ribF (F7X37_00315).
* FMN => FAD. ATP + FMN <=> Diphosphate + FAD (R00161, EC 2.7.7.2). Catalysed by riboflavin kinase / FMN adenylyltransferase: ribF.
* Thiamin monophosphate => Thiamin diphosphate. ATP + Thiamin monophosphate <=> ADP + Thiamin diphosphate (R00617, EC 2.7.4.16). Catalysed by thiamine-monophosphate kinase: thiL (F7X37_00290).
* 4-Hydroxy-3-polyprenylbenzoate => 2-Polyprenylphenol. 2-Polyprenylphenol + CO2 <=> 4-Hydroxy-3-polyprenylbenzoate (R04985, EC 4.1.1.98). Catalysed by flavin prenyltransferase: ubiX (F7X37_00257).
* Dihydropteroate => Dihydrofolate. ATP + Dihydropteroate + L-Glutamate <=> ADP + Orthophosphate + Dihydrofolate (R02237, EC 6.3.2.12, 6.3.2.17). Catalysed by dihydrofolate synthase / folylpolyglutamate synthase: folC (F7X37_00362).
* Dihydrofolate <=> Tetrahydrofolate. Tetrahydrofolate + NAD+ <=> Dihydrofolate + NADH + H+ (R00936, EC 1.5.1.3). Catalysed by dihydrofolate reductase: F7X37_00356.
* Dihydrofolate <=> Tetrahydrofolate. Tetrahydrofolate + NADP+ <=> Dihydrofolate + NADPH + H+ (R00939, EC 1.5.1.3). Catalysed by dihydrofolate reductase: F7X37_00356.
* Pantetheine 4'-phosphate => Dephospho-CoA. ATP + Pantetheine 4'-phosphate <=> Diphosphate + Dephospho-CoA (R03035, EC 2.7.7.3). Catalysed by pantetheine-phosphate adenylyltransferase: coaD (F7X37_00377).
* 8-Amino-7-oxononanoate => 7,8-Diaminononanoate. S-Adenosyl-L-methionine + 8-Amino-7-oxononanoate <=> S-Adenosyl-4-methylthio-2-oxobutanoate + 7,8-Diaminononanoate (R03231, EC 2.6.1.62). Catalysed by adenosylmethionine---8-amino-7-oxononanoate aminotransferase: bioA (F7X37_00099).
* 7,8-Diaminononanoate => Dethiobiotin. ATP + 7,8-Diaminononanoate + CO2 <=> ADP + Orthophosphate + Dethiobiotin (R03182, EC 6.3.3.3). Catalysed by dethiobiotin synthetase: bioD1 (F7X37_00100).
* Dephospho-CoA => CoA. ATP + Dephospho-CoA <=> ADP + CoA (R00130, EC 2.7.1.24). Catalysed by dephospho-CoA kinase: coaE (F7X37_00355).
* 8-Amino-7-(carboxyamino)nonanoate => Dethiobiotin. 8-Amino-7-(carboxyamino)nonanoate + ATP <=> Dethiobiotin + ADP + Orthophosphate (R12934, EC 6.3.3.3). Catalysed by dethiobiotin synthetase: bioD1.
* Heme => Heme O. Heme + H2O + trans,trans-Farnesyl diphosphate <=> Heme O + Diphosphate (R07411, EC 2.5.1.141). Catalysed by heme o synthase: cyoE (F7X37_00124).
* NAD+ => NADP+. ATP + NAD+ <=> ADP + NADP+ (R00104, EC 2.7.1.23). Catalysed by NAD+ kinase: nadK (F7X37_00220).
* Dihydrofolate <=> Folate. Dihydrofolate + NAD+ <=> Folate + NADH + H+ (R02235, EC 1.5.1.3). Catalysed by dihydrofolate reductase: F7X37_00356.
* Folate => Tetrahydrofolate. Tetrahydrofolate + 2 NAD+ <=> Folate + 2 NADH + 2 H+ (R00937, EC 1.5.1.3). Catalysed by dihydrofolate reductase: F7X37_00356.
* Tetrahydrofolate <=> THF-L-glutamate. ATP + Tetrahydrofolate + L-Glutamate <=> ADP + Orthophosphate + THF-L-glutamate (R00942, EC 6.3.2.17). Catalysed by dihydrofolate synthase / folylpolyglutamate synthase: folC.
* Folate => Tetrahydrofolate. Tetrahydrofolate + 2 NADP+ <=> Folate + 2 NADPH + 2 H+ (R00940, EC 1.5.1.3). Catalysed by dihydrofolate reductase: F7X37_00356.
* Dihydrofolate <=> Folate. Dihydrofolate + NADP+ <=> Folate + NADPH + H+ (R02236, EC 1.5.1.3). Catalysed by dihydrofolate reductase: F7X37_00356.
* Enzyme N6-(dihydrolipoyl)lysine <=> Enzyme N6-(lipoyl)lysine. Enzyme N6-(dihydrolipoyl)lysine + NAD+ <=> Enzyme N6-(lipoyl)lysine + NADH + H+ (R07618, EC 1.8.1.4). Catalysed by dihydrolipoyl dehydrogenase: lpdA (F7X37_00477).
* L-Cysteine => [Enzyme]-S-sulfanylcysteine. [Enzyme]-cysteine + L-Cysteine <=> [Enzyme]-S-sulfanylcysteine + L-Alanine (R07460, EC 2.8.1.7). Catalysed by cysteine desulfurase: iscS (F7X37_00262).
* 7,8-Dihydrobiopterin => Tetrahydrobiopterin. Tetrahydrobiopterin + NADP+ <=> 7,8-Dihydrobiopterin + NADPH + H+ (R11765, EC 1.5.1.3). Catalysed by dihydrofolate reductase: F7X37_00356.
* THF-polyglutamate <=> THF-polyglutamate. ATP + THF-polyglutamate(n) + L-Glutamate <=> ADP + Orthophosphate + THF-polyglutamate(n+1) (R04241, EC 6.3.2.17). Catalysed by dihydrofolate synthase / folylpolyglutamate synthase: folC.

Modules complete in this genome
* Glutathione biosynthesis, glutamate => glutathione (M00118)
